One subsystem of bin13.mdl (vicru93/Community-scale-metabolic-modelling-in-AD), a genome-scale metabolic model of an organism or community that the file does not name: 18 reactions and 8 genes.
The model file names no subsystems; reactions are grouped by the subsystem or pathway that their identifiers have in BiGG, VMH, KEGG or MetaCyc, so a group may be only a fragment of its pathway.

reaction | equation | compartment | EC | gene rule | PMID
(3R)-3-Hydroxypalmitoyl-[acyl-carrier-protein]:NADP+ oxidoreductase | NADP + R-3-hydroxypalmitoyl-acyl-carrierprotein- <-> NADPH + 3-oxohexadecanoyl-acp | cytosol | 1.1.1.100, 2.3.1.85, 2.3.1.86 | bin13_SPAdes_re-assembly_contigs.fa_assembly.RAST.CDS.2043 and bin13_SPAdes_re-assembly_contigs.fa_assembly.RAST.CDS.1443_mRNA and bin13_SPAdes_re-assembly_contigs.fa_assembly.RAST.CDS.1443 and bin13_SPAdes_re-assembly_contigs.fa_assembly.RAST.CDS.2043_mRNA | -
(3R)-3-Hydroxydodecanoyl-[acyl-carrier-protein]:NADP+ oxidoreductase | NADP + D-3-Hydroxydodecanoyl-[acp] <-> NADPH + 3-oxododecanoyl-acp | cytosol | 1.1.1.100, 2.3.1.85, 2.3.1.86 | bin13_SPAdes_re-assembly_contigs.fa_assembly.RAST.CDS.2043 and bin13_SPAdes_re-assembly_contigs.fa_assembly.RAST.CDS.1443_mRNA and bin13_SPAdes_re-assembly_contigs.fa_assembly.RAST.CDS.1443 and bin13_SPAdes_re-assembly_contigs.fa_assembly.RAST.CDS.2043_mRNA | -
(3R)-3-Hydroxydecanoyl-[acyl-carrier-protein]:NADP+ oxidoreductase | NADP + (R)-3-Hydroxydecanoyl-[acyl-carrier protein] <-> NADPH + H+ + 3-oxodecanoyl-acp | cytosol | 1.1.1.100, 2.3.1.85, 2.3.1.86 | bin13_SPAdes_re-assembly_contigs.fa_assembly.RAST.CDS.2043 and bin13_SPAdes_re-assembly_contigs.fa_assembly.RAST.CDS.1443_mRNA and bin13_SPAdes_re-assembly_contigs.fa_assembly.RAST.CDS.1443 and bin13_SPAdes_re-assembly_contigs.fa_assembly.RAST.CDS.2043_mRNA | -
(3R)-3-Hydroxyhexanoyl-[acyl-carrier-protein]:NADP+ oxidoreductase | NADP + D-3-Hydroxyhexanoyl-[acp] <-> NADPH + 3-Oxohexanoyl-[acp] | cytosol | 1.1.1.100, 2.3.1.85, 2.3.1.86 | bin13_SPAdes_re-assembly_contigs.fa_assembly.RAST.CDS.2043 and bin13_SPAdes_re-assembly_contigs.fa_assembly.RAST.CDS.1443_mRNA and bin13_SPAdes_re-assembly_contigs.fa_assembly.RAST.CDS.1443 and bin13_SPAdes_re-assembly_contigs.fa_assembly.RAST.CDS.2043_mRNA | -
(3R)-3-Hydroxybutanoyl-[acyl-carrier protein]:NADP+ oxidoreductase | NADP + (R)-3-Hydroxybutanoyl-[acyl-carrier protein] <-> NADPH + Acetoacetyl-ACP | cytosol | 1.1.1.100, 2.3.1.85, 2.3.1.86 | bin13_SPAdes_re-assembly_contigs.fa_assembly.RAST.CDS.2043 and bin13_SPAdes_re-assembly_contigs.fa_assembly.RAST.CDS.1443_mRNA and bin13_SPAdes_re-assembly_contigs.fa_assembly.RAST.CDS.1443 and bin13_SPAdes_re-assembly_contigs.fa_assembly.RAST.CDS.2043_mRNA | -
Palmitate:CoA ligase (AMP-forming) | ATP + CoA + Palmitate -> PPi + AMP + H+ + Palmitoyl-CoA | cytosol | 6.2.1.3 | bin13_SPAdes_re-assembly_contigs.fa_assembly.RAST.CDS.742_mRNA and bin13_SPAdes_re-assembly_contigs.fa_assembly.RAST.CDS.742 | -
(3R)-3-Hydroxytetradecanoyl-[acyl-carrier-protein]:NADP+ oxidoreductase | NADP + HMA <-> NADPH + 3-oxotetradecanoyl-acp | cytosol | 1.1.1.100, 2.3.1.85, 2.3.1.86 | bin13_SPAdes_re-assembly_contigs.fa_assembly.RAST.CDS.2043 and bin13_SPAdes_re-assembly_contigs.fa_assembly.RAST.CDS.1443_mRNA and bin13_SPAdes_re-assembly_contigs.fa_assembly.RAST.CDS.1443 and bin13_SPAdes_re-assembly_contigs.fa_assembly.RAST.CDS.2043_mRNA | -
(3R)-3-Hydroxyoctanoyl-[acyl-carrier-protein]:NADP+ oxidoreductase | NADP + (R)-3-Hydroxyoctanoyl-[acyl-carrier protein] <-> NADPH + H+ + 3-oxooctanoyl-acp | cytosol | 1.1.1.100, 2.3.1.85, 2.3.1.86 | bin13_SPAdes_re-assembly_contigs.fa_assembly.RAST.CDS.2043 and bin13_SPAdes_re-assembly_contigs.fa_assembly.RAST.CDS.1443_mRNA and bin13_SPAdes_re-assembly_contigs.fa_assembly.RAST.CDS.1443 and bin13_SPAdes_re-assembly_contigs.fa_assembly.RAST.CDS.2043_mRNA | -
(3R)-3-Hydroxybutanoyl-[acyl-carrier-protein] hydro-lyase | D-3-Hydroxydodecanoyl-[acp] -> H2O + (2E)-Dodecenoyl-[acp] | cytosol | 4.2.1.59, 4.2.1.58, 2.3.1.85, 4.2.1.60, 4.2.1.61, 2.3.1.86 | - | -
Dodecanoyl-[acyl-carrier protein]:malonyl-CoA C-acyltransferase(decarboxylating, oxoacyl- and enoyl-reducing) | (2E)-Dodecenoyl-[acp] + NADH + 2 H+ -> NAD + Dodecanoyl-ACP | cytosol | 1.3.1.9, 2.3.1.86 | - | -
Acetyl-CoA:carbon-dioxide ligase (ADP-forming) | ATP + Acetyl-CoA + H2CO3 -> ADP + Phosphate + H+ + Malonyl-CoA | cytosol | 6.4.1.2 | - | -
Malonyl-CoA:[acyl-carrier-protein] S-malonyltransferase | H+ + Malonyl-CoA + ACP <-> CoA + Malonyl-acyl-carrierprotein- | cytosol | 2.3.1.39, 2.3.1.85, 2.3.1.86 | bin13_SPAdes_re-assembly_contigs.fa_assembly.RAST.CDS.1409 and bin13_SPAdes_re-assembly_contigs.fa_assembly.RAST.CDS.1409_mRNA | -
Decanoyl-[acyl-carrier protein]:malonyl-[acyl-carrier-protein] C-acyltransferase (decarboxylating) | Decanoyl-ACP + Malonyl-acyl-carrierprotein- -> CO2 + 3-oxododecanoyl-acp + ACP | cytosol | 2.3.1.179, 2.3.1.85, 2.3.1.41, 2.3.1.180, 2.3.1.86 | - | -
acetyl-CoA:[acyl-carrier-protein] S-acetyltransferase | Acetyl-CoA + ACP <-> CoA + Acetyl-ACP | cytosol | 2.3.1.179, 2.3.1.85, 2.3.1.38, 2.3.1.180, 2.3.1.86 | bin13_SPAdes_re-assembly_contigs.fa_assembly.RAST.CDS.1409 and bin13_SPAdes_re-assembly_contigs.fa_assembly.RAST.CDS.1409_mRNA | -
fatty acyl-ACP synthase (n-C8:0ACP), mitochondrial, lumped reaction | 6 NADPH + 6 H+ + 3 Malonyl-acyl-carrierprotein- + Acetyl-ACP -> Octanoyl-ACP + 3 H2O + 6 NADP + 3 CO2 + 3 ACP | cytosol | - | - | -
Octanoyl-[acyl-carrier protein]:malonyl-[acyl-carrier-protein] C-acyltransferase (decarboxylating) | Octanoyl-ACP + Malonyl-acyl-carrierprotein- -> CO2 + 3-oxodecanoyl-acp + ACP | cytosol | 2.3.1.179, 2.3.1.85, 2.3.1.41, 2.3.1.180, 2.3.1.86 | - | -
(3R)-3-Hydroxybutanoyl-[acyl-carrier-protein] hydro-lyase | (R)-3-Hydroxydecanoyl-[acyl-carrier protein] -> H2O + H+ + (2E)-Decenoyl-[acp] | cytosol | 4.2.1.58, 2.3.1.85, 4.2.1.60, 4.2.1.61, 2.3.1.86 | - | -
Decanoyl-[acyl-carrier protein]:malonyl-CoA C-acyltransferase(decarboxylating, oxoacyl- and enoyl-reducing) | (2E)-Decenoyl-[acp] + NADH + 2 H+ -> NAD + Decanoyl-ACP | cytosol | 1.3.1.9, 2.3.1.86 | - | -

Genes: bin13_SPAdes_re-assembly_contigs.fa_assembly.RAST.CDS.2043, bin13_SPAdes_re-assembly_contigs.fa_assembly.RAST.CDS.1443_mRNA, bin13_SPAdes_re-assembly_contigs.fa_assembly.RAST.CDS.1443, bin13_SPAdes_re-assembly_contigs.fa_assembly.RAST.CDS.2043_mRNA, bin13_SPAdes_re-assembly_contigs.fa_assembly.RAST.CDS.1409, bin13_SPAdes_re-assembly_contigs.fa_assembly.RAST.CDS.1409_mRNA, bin13_SPAdes_re-assembly_contigs.fa_assembly.RAST.CDS.742_mRNA, bin13_SPAdes_re-assembly_contigs.fa_assembly.RAST.CDS.742

Subsystem: Fatty acid biosynthesis